Transport, extracellular in Bifidobacterium longum longum CCUG 52486 (part 3 of 3)
Subsystem of AGORA2 Bifidobacterium longum longum CCUG 52486, a genome-scale metabolic model of Bifidobacterium longum longum CCUG 52486, version 2.01. It holds 479 reactions and 72 genes.

315. beta-glucuronidase reaction product export O-Desmethylepigalantamine
   O-Desmethylepigalantamine [cytosol] => O-Desmethylepigalantamine [extracellular space]

316. Glucuronate transport in via proton symport O-Desmethylgalantamine Glucuronide
   H+ [extracellular space] + O-Desmethylgalantamine Glucuronide [extracellular space] => H+ [cytosol] + O-Desmethylgalantamine Glucuronide [cytosol]

317. beta-glucuronidase reaction product export O-Desmethylgalantamine
   O-Desmethylgalantamine [cytosol] => O-Desmethylgalantamine [extracellular space]

318. Glucuronate transport in via proton symport Etravarine Monohydroxylated Glucuronide (M7)
   H+ [extracellular space] + Etravarine Monohydroxylated Glucuronide (M7) [extracellular space] => H+ [cytosol] + Etravarine Monohydroxylated Glucuronide (M7) [cytosol]

319. beta-glucuronidase reaction product export Etravarine Monohydroxylated (M1  M2  M3)
   Etravarine Monohydroxylated (M1, M2, M3) [cytosol] => Etravarine Monohydroxylated (M1, M2, M3) [extracellular space]

320. Glucuronate transport in via proton symport Phenobarbital O-Glucuronide
   H+ [extracellular space] + Phenobarbital O-Glucuronide [extracellular space] => H+ [cytosol] + Phenobarbital O-Glucuronide [cytosol]

321. beta-glucuronidase reaction product export P-Hydroxyphenobarbital
   P-Hydroxyphenobarbital [cytosol] => P-Hydroxyphenobarbital [extracellular space]

322. Orotate Transporter
   H+ [extracellular space] + Orotate [extracellular space] => H+ [cytosol] + Orotate [cytosol]

323. Lead (Pb+2) ABC transporter
   ATP [cytosol] + H2O [cytosol] + Lead [cytosol] => ADP [cytosol] + H+ [cytosol] + Lead [extracellular space] + phosphate [cytosol]
   Genes: 537937.5.peg.18 or 537937.5.peg.414
   MetaNetX MNXR94339

324. Phenylethylamine transport via proton symport, reversible
   H+ [extracellular space] + 2-phenylethanamine [extracellular space] <=> H+ [cytosol] + 2-phenylethanamine [cytosol]

325. Glucuronate transport in via proton symport 3-(3-Hydroxyphenyl)Propionate Glucuronide
   H+ [extracellular space] + 3-(3-Hydroxyphenyl)Propionate Glucuronide [extracellular space] => H+ [cytosol] + 3-(3-Hydroxyphenyl)Propionate Glucuronide [cytosol]

326. beta-glucuronidase reaction product export 3-(3-hydroxyphenyl)propionate
   p-hydroxyphenylpropionic acid [cytosol] => p-hydroxyphenylpropionic acid [extracellular space]

327. Glucuronate transport in via proton symport Phenacetin Glucuronide
   H+ [extracellular space] + Phenacetin Glucuronide [extracellular space] => H+ [cytosol] + Phenacetin Glucuronide [cytosol]

328. phosphate transport via ABC system, EC 3.6.3.27
   ATP [cytosol] + H2O [cytosol] + phosphate [extracellular space] => ADP [cytosol] + H+ [cytosol] + 2 phosphate [cytosol]
   Genes: 537937.5.peg.308 and 537937.5.peg.309 and 537937.5.peg.310 and 537937.5.peg.311
   MetaNetX MNXR4293

329. Transport of Orthophosphate, EC 3.2.1.18
   H+ [extracellular space] + phosphate [extracellular space] <=> H+ [cytosol] + phosphate [cytosol]
   Genes: 537937.5.peg.1051
   MetaNetX MNXR4295

330. Pantothenate transport via ECF transporter
   ATP [cytosol] + H2O [cytosol] + (R)-Pantothenate [extracellular space] => ADP [cytosol] + H+ [cytosol] + phosphate [cytosol] + (R)-Pantothenate [cytosol]

331. Pantothenate sodium symporter
   Sodium [extracellular space] + (R)-Pantothenate [extracellular space] => Sodium [cytosol] + (R)-Pantothenate [cytosol]
   Genes: 537937.5.593.peg
   MetaNetX MNXR103054

332. Diphosphate exporter
   Diphosphate [cytosol] => Diphosphate [extracellular space]
   Genes: 537937.5.peg.1051

333. Glucuronate transport in via proton symport Probenecid Acyl Beta-D-Glucuronide
   H+ [extracellular space] + Probenecid Acyl Beta-D-Glucuronide [extracellular space] => H+ [cytosol] + Probenecid Acyl Beta-D-Glucuronide [cytosol]

334. beta-glucuronidase reaction product export Probenecid
   Probenecid [cytosol] => Probenecid [extracellular space]

335. Glucuronate transport in via proton symport Prontosil Glucuronide
   H+ [extracellular space] + Prontosil Glucuronide [extracellular space] => H+ [cytosol] + Prontosil Glucuronide [cytosol]

336. beta-glucuronidase reaction product export Prontosil
   Prontosil [cytosol] => Prontosil [extracellular space]

337. Glucuronate transport in via proton symport Propranolol Glucuronide
   H+ [extracellular space] + Propranolol Glucuronide [extracellular space] => H+ [cytosol] + Propranolol Glucuronide [cytosol]

338. beta-glucuronidase reaction product export Propranolol
   Propranolol [cytosol] => Propranolol [extracellular space]

339. proline transporter
   Sodium [extracellular space] + L-proline [extracellular space] <=> Sodium [cytosol] + L-proline [cytosol]
   Genes: 537937.5.peg.593
   MetaNetX MNXR4455

340. Glucuronate transport in via proton symport Paroxetine Mii Glucuronide
   H+ [extracellular space] + Paroxetine Mii Glucuronide [extracellular space] => H+ [cytosol] + Paroxetine Mii Glucuronide [cytosol]

341. beta-glucuronidase reaction product export Paroxetine Mii
   Paroxetine Mii [cytosol] => Paroxetine Mii [extracellular space]

342. Glucuronate transport in via proton symport Paroxetine Mi Glucuronide
   H+ [extracellular space] + Paroxetine Mi Glucuronide [extracellular space] => H+ [cytosol] + Paroxetine Mi Glucuronide [cytosol]

343. beta-glucuronidase reaction product export Paroxetine Mi
   Paroxetine Mi [cytosol] => Paroxetine Mi [extracellular space]

344. Glucuronate transport in via proton symport pitavastatin-glucuronide
   H+ [extracellular space] + pitavastatin-glucuronide [extracellular space] => H+ [cytosol] + pitavastatin-glucuronide [cytosol]

345. beta-glucuronidase reaction product export pitavastatin
   pitavastatin [cytosol] => pitavastatin [extracellular space]

346. Glucuronate transport in via proton symport pravastatin glucuronide
   H+ [extracellular space] + pravastatin glucuronide [extracellular space] => H+ [cytosol] + pravastatin glucuronide [cytosol]

347. beta-glucuronidase reaction product export pravastatin
   pravastatin [cytosol] => pravastatin [extracellular space]

348. Transport of Pyridoxamine via Diffusion
   Pyridoxamine [extracellular space] <=> Pyridoxamine [cytosol]
   Genes: 537937.5.peg.1019
   MetaNetX MNXR103358

349. Transport of Pyridoxine via Diffusion
   Pyridoxine [extracellular space] <=> Pyridoxine [cytosol]
   Genes: 537937.5.peg.1019
   MetaNetX MNXR103364

350. Transport of Pyridoxal
   Pyridoxal [extracellular space] <=> Pyridoxal [cytosol]
   Genes: 537937.5.peg.1019
   MetaNetX MNXR103370

351. Glucuronate transport in via proton symport Lactam N-Glucuronide Of R406
   H+ [extracellular space] + Lactam N-Glucuronide Of R406 [extracellular space] => H+ [cytosol] + Lactam N-Glucuronide Of R406 [cytosol]

352. beta-glucuronidase reaction product export R406
   R406 [cytosol] => R406 [extracellular space]

353. Glucuronate transport in via proton symport Glucuronide R529
   H+ [extracellular space] + Glucuronide R529 [extracellular space] => H+ [cytosol] + Glucuronide R529 [cytosol]

354. beta-glucuronidase reaction product export R529
   R529 [cytosol] => R529 [extracellular space]

355. raffinose transport via ABC system (import)
   ATP [cytosol] + H2O [cytosol] + Raffinose [extracellular space] => ADP [cytosol] + H+ [cytosol] + phosphate [cytosol] + Raffinose [cytosol]

356. beta-glucuronidase reaction product export regorafenib
   Regorafenib [cytosol] => Regorafenib [extracellular space]

357. Glucuronate transport in via proton symport Repaglinide Acyl-Beta-D-Glucuronide
   H+ [extracellular space] + Repaglinide Acyl-Beta-D-Glucuronide [extracellular space] => H+ [cytosol] + Repaglinide Acyl-Beta-D-Glucuronide [cytosol]

358. beta-glucuronidase reaction product export Repaglinide
   Repaglinide [cytosol] => Repaglinide [extracellular space]

359. riboflavin transport in via proton symport reversible
   H+ [extracellular space] + Riboflavin [extracellular space] <=> H+ [cytosol] + Riboflavin [cytosol]
   Genes: 537937.5.peg.1994
   MetaNetX MNXR4624

360. Riboflavin Transport (ATP Dependent)
   ATP [cytosol] + H2O [cytosol] + Riboflavin [extracellular space] => ADP [cytosol] + H+ [cytosol] + phosphate [cytosol] + Riboflavin [cytosol]
   Genes: 537937.5.1994.peg
   MetaNetX MNXR104031

361. L-rhamnose transport via proton symport
   H+ [extracellular space] + L-Rhamnose [extracellular space] <=> H+ [cytosol] + L-Rhamnose [cytosol]
   MetaNetX MNXR4632

362. Glucuronate transport in via proton symport SKF 104557 Carbamyl Glucuronide
   H+ [extracellular space] + SKF 104557 Carbamyl Glucuronide [extracellular space] => H+ [cytosol] + SKF 104557 Carbamyl Glucuronide [cytosol]

363. beta-glucuronidase reaction product export SKF 104557  (N-Despropyl Ropinirole)
   SKF 104557 (N-Despropyl Ropinirole) [cytosol] => SKF 104557 (N-Despropyl Ropinirole) [extracellular space]

364. Glucuronate transport in via proton symport SKF 96990 Glucuronide
   H+ [extracellular space] + SKF 96990 Glucuronide [extracellular space] => H+ [cytosol] + SKF 96990 Glucuronide [cytosol]

365. beta-glucuronidase reaction product export SKF 96990
   SKF 96990 [cytosol] => SKF 96990 [extracellular space]

366. Glucuronate transport in via proton symport SKF 89124 Glucuronide
   H+ [extracellular space] + SKF 89124 Glucuronide [extracellular space] => H+ [cytosol] + SKF 89124 Glucuronide [cytosol]

367. beta-glucuronidase reaction product export Hydroxy Ropinirole
   Hydroxy Ropinirole [cytosol] => Hydroxy Ropinirole [extracellular space]

368. Glucuronate transport in via proton symport rosuvastatin-glucuronide
   H+ [extracellular space] + rosuvastatin-glucuronide [extracellular space] => H+ [cytosol] + rosuvastatin-glucuronide [cytosol]

369. beta-glucuronidase reaction product export rosuvastatin
   rosuvastatin [cytosol] => rosuvastatin [extracellular space]

370. Glucuronate transport in via proton symport R-6-Hydroxywarfarin Glucuronate
   R-6-Hydroxywarfarin Glucuronate [extracellular space] + H+ [extracellular space] => R-6-Hydroxywarfarin Glucuronate [cytosol] + H+ [cytosol]

371. beta-glucuronidase reaction product export R-6-Hydroxywarfarin
   R-6-Hydroxywarfarin [cytosol] => R-6-Hydroxywarfarin [extracellular space]

372. Glucuronate transport in via proton symport R-7-Hydroxy Warfarin Glucuronate
   R-7-Hydroxy Warfarin Glucuronate [extracellular space] + H+ [extracellular space] => R-7-Hydroxy Warfarin Glucuronate [cytosol] + H+ [cytosol]

373. beta-glucuronidase reaction product export R-7-Hydroxywarfarin
   R-7-Hydroxywarfarin [cytosol] => R-7-Hydroxywarfarin [extracellular space]

374. Glucuronate transport in via proton symport R-8-Hydroxywarfarin Glucuronate
   R-8-Hydroxywarfarin Glucuronate [extracellular space] + H+ [extracellular space] => R-8-Hydroxywarfarin Glucuronate [cytosol] + H+ [cytosol]

375. beta-glucuronidase reaction product export R-8-Hydroxywarfarin
   R-8-Hydroxywarfarin [cytosol] => R-8-Hydroxywarfarin [extracellular space]

376. beta-glucuronidase reaction product export Sb-611855 (Intermediate Of M3)
   Sb-611855 (Intermediate Of M3) [cytosol] => Sb-611855 (Intermediate Of M3) [extracellular space]

377. beta-glucuronidase reaction product export Sb_Y (Intermediate Of M4)
   Sb_Y (Intermediate Of M4) [cytosol] => Sb_Y (Intermediate Of M4) [extracellular space]

378. Glucuronate transport in via proton symport SCH 488128
   H+ [extracellular space] + SCH 488128 [extracellular space] => H+ [cytosol] + SCH 488128 [cytosol]

379. Glucuronate transport in via proton symport SCH 57871 Glucuronide
   H+ [extracellular space] + SCH 57871 Glucuronide [extracellular space] => H+ [cytosol] + SCH 57871 Glucuronide [cytosol]

380. beta-glucuronidase reaction product export SCH 57871
   SCH 57871 [cytosol] => SCH 57871 [extracellular space]

381. L-serine reversible transport via proton symport
   H+ [extracellular space] + L-serine [extracellular space] <=> H+ [cytosol] + L-serine [cytosol]
   MetaNetX MNXR104352

382. Glucuronate transport in via proton symport Nw 1689 Acyl Glucuronide
   H+ [extracellular space] + Nw 1689 Acyl Glucuronide [extracellular space] => H+ [cytosol] + Nw 1689 Acyl Glucuronide [cytosol]

383. beta-glucuronidase reaction product export Nw 1689 (N-Dealkylated Safinamide)
   Nw 1689 (N-Dealkylated Safinamide) [cytosol] => Nw 1689 (N-Dealkylated Safinamide) [extracellular space]

384. Glucuronate transport in via proton symport Sulfathiazole Glucuronide
   H+ [extracellular space] + Sulfathiazole Glucuronide [extracellular space] => H+ [cytosol] + Sulfathiazole Glucuronide [cytosol]

385. beta-glucuronidase reaction product export Sulfathiazole
   Sulfathiazole [cytosol] => Sulfathiazole [extracellular space]

386. Glucuronate transport in via proton symport simvastatin-acyl-glucuronide
   H+ [extracellular space] + simvastatin-acyl-glucuronide [extracellular space] => H+ [cytosol] + simvastatin-acyl-glucuronide [cytosol]

387. Glucuronate transport in via proton symport 2-Sulfamoylacetylphenol Glucuronide
   H+ [extracellular space] + 2-Sulfamoylacetylphenol Glucuronide [extracellular space] => H+ [cytosol] + 2-Sulfamoylacetylphenol Glucuronide [cytosol]

388. beta-glucuronidase reaction product export 2-Sulfamoylacetylphenol
   2-Sulfamoylacetylphenol [cytosol] => 2-Sulfamoylacetylphenol [extracellular space]

389. beta-glucuronidase reaction product export simvastatin dihydroxy acid form
   simvastatin dihydroxy acid form [cytosol] => simvastatin dihydroxy acid form [extracellular space]

390. Glucuronate transport in via proton symport SN38 glucuronide
   H+ [extracellular space] + SN38 glucuronide [extracellular space] => H+ [cytosol] + SN38 glucuronide [cytosol]

391. beta-glucuronidase reaction product export SN-38 (active metabolite of irinotecan)
   SN-38 [cytosol] => SN-38 [extracellular space]

392. sulfate transport in via proton symport
   H+ [extracellular space] + sulfate [extracellular space] <=> H+ [cytosol] + sulfate [cytosol]
   MetaNetX MNXR4870

393. Glucuronate transport in via proton symport Sulfinpyrazone Glucuronide
   H+ [extracellular space] + Sulfinpyrazone Glucuronide [extracellular space] => H+ [cytosol] + Sulfinpyrazone Glucuronide [cytosol]

394. Glucuronate transport in via proton symport Sulfinpyrazone Sulfone Glucuronide
   H+ [extracellular space] + Sulfinpyrazone Sulfone Glucuronide [extracellular space] => H+ [cytosol] + Sulfinpyrazone Sulfone Glucuronide [cytosol]

395. beta-glucuronidase reaction product export Sulfinpyrazone Sulfone
   Sulfinpyrazone Sulfone [cytosol] => Sulfinpyrazone Sulfone [extracellular space]

396. beta-glucuronidase reaction product export Sulfinpyrazone
   Sulfinpyrazone [cytosol] => Sulfinpyrazone [extracellular space]

397. Glucuronate transport in via proton symport Sitagliptin M3 (Ether Glucuronide Conjugate Of A Hydroxylated Derivative)
   H+ [extracellular space] + Sitagliptin M3 (Ether Glucuronide Conjugate Of A Hydroxylated Derivative) [extracellular space] => H+ [cytosol] + Sitagliptin M3 (Ether Glucuronide Conjugate Of A Hydroxylated Derivative) [cytosol]

398. Glucuronate transport in via proton symport Sitagliptin M4 (N-Carbomyl Glucuronide Conjugate)
   H+ [extracellular space] + Sitagliptin M4 (N-Carbomyl Glucuronide Conjugate) [extracellular space] => H+ [cytosol] + Sitagliptin M4 (N-Carbomyl Glucuronide Conjugate) [cytosol]

399. beta-glucuronidase reaction product export Sitagliptin
   Sitagliptin [cytosol] => Sitagliptin [extracellular space]

400. stachyose transport via ABC system (import)
   ATP [cytosol] + H2O [cytosol] + Stachyose [extracellular space] => ADP [cytosol] + H+ [cytosol] + phosphate [cytosol] + Stachyose [cytosol]

401. succinate transport via proton symport
   H+ [extracellular space] + Succinate [extracellular space] <=> H+ [cytosol] + Succinate [cytosol]
   MetaNetX MNXR4949

402. sucrose transport in via proton symport
   H+ [extracellular space] + Sucrose [extracellular space] => H+ [cytosol] + Sucrose [cytosol]
   MetaNetX MNXR4961

403. Glucuronate transport in via proton symport S-4-Hydroxywarfarin Glucuronate
   S-4-Hydroxywarfarin Glucuronate [extracellular space] + H+ [extracellular space] => S-4-Hydroxywarfarin Glucuronate [cytosol] + H+ [cytosol]

404. beta-glucuronidase reaction product export S-4-Hydroxywarfarin
   S-4-Hydroxywarfarin [cytosol] => S-4-Hydroxywarfarin [extracellular space]

405. Glucuronate transport in via proton symport S-6-Hydroxywarfarin Glucuronate
   S-6-Hydroxywarfarin Glucuronate [extracellular space] + H+ [extracellular space] => S-6-Hydroxywarfarin Glucuronate [cytosol] + H+ [cytosol]

406. beta-glucuronidase reaction product export S-6-Hydroxywarfarin
   S-6-Hydroxywarfarin [cytosol] => S-6-Hydroxywarfarin [extracellular space]

407. Glucuronate transport in via proton symport N-(2-Methyl-3-Chlorophenyl)-Anthranilic Acid
   H+ [extracellular space] + N-(2-Methyl-3-Chlorophenyl)-Anthranilic Acid [extracellular space] => H+ [cytosol] + N-(2-Methyl-3-Chlorophenyl)-Anthranilic Acid [cytosol]

408. taurine transport via ABC system, EC 3.6.3.36
   ATP [cytosol] + H2O [cytosol] + Taurine [extracellular space] => ADP [cytosol] + H+ [cytosol] + phosphate [cytosol] + Taurine [cytosol]
   Genes: 537937.5.peg.2056
   MetaNetX MNXR4988

409. Glucuronate transport in via proton symport Troglitazone Glucuronide
   H+ [extracellular space] + Troglitazone Glucuronide [extracellular space] => H+ [cytosol] + Troglitazone Glucuronide [cytosol]

410. beta-glucuronidase reaction product export Troglitazone
   Troglitazone [cytosol] => Troglitazone [extracellular space]

411. Tetrahydrofolate secretion
   5,6,7,8-Tetrahydrofolate [cytosol] => 5,6,7,8-Tetrahydrofolate [extracellular space]

412. L-threonine reversible transport via proton symport
   H+ [extracellular space] + L-threonine [extracellular space] <=> H+ [cytosol] + L-threonine [cytosol]
   MetaNetX MNXR5067

413. beta-glucuronidase reaction product export thiomethyl-sulphoxide-conjugate-acetaminophen
   thiomethyl-sulphoxide-conjugate-acetaminophen [cytosol] => thiomethyl-sulphoxide-conjugate-acetaminophen [extracellular space]

414. beta-glucuronidase reaction product export Tolfenamic Acid 1A
   Tolfenamic Acid 1A [cytosol] => Tolfenamic Acid 1A [extracellular space]

415. beta-glucuronidase reaction product export Tolfenamic Acid 1B
   Tolfenamic Acid 1B [cytosol] => Tolfenamic Acid 1B [extracellular space]

416. beta-glucuronidase reaction product export Tolfenamic Acid 1X
   Tolfenamic Acid 1X [cytosol] => Tolfenamic Acid 1X [extracellular space]

417. beta-glucuronidase reaction product export Tolfenamic Acid 2A
   Tolfenamic Acid 2A [cytosol] => Tolfenamic Acid 2A [extracellular space]

418. beta-glucuronidase reaction product export Tolfenamic Acid 2
   Tolfenamic Acid 2 [cytosol] => Tolfenamic Acid 2 [extracellular space]

419. beta-glucuronidase reaction product export Tolfenamic Acid 3
   Tolfenamic Acid 3 [cytosol] => Tolfenamic Acid 3 [extracellular space]

420. beta-glucuronidase reaction product export Tolfenamic Acid 4
   Tolfenamic Acid 4 [cytosol] => Tolfenamic Acid 4 [extracellular space]

421. Glucuronate transport in via proton symport N-(2-Hydroxymethyl-3-Chlorophenyl)-Anthranilic Acid
   H+ [extracellular space] + N-(2-Hydroxymethyl-3-Chlorophenyl)-Anthranilic Acid [extracellular space] => H+ [cytosol] + N-(2-Hydroxymethyl-3-Chlorophenyl)-Anthranilic Acid [cytosol]

422. Glucuronate transport in via proton symport N-(2-Hydroxymethyl-3-Chloro-4-Hydroxyphenyl)-Anthranilic Acid
   H+ [extracellular space] + N-(2-Hydroxymethyl-3-Chloro-4-Hydroxyphenyl)-Anthranilic Acid [extracellular space] => H+ [cytosol] + N-(2-Hydroxymethyl-3-Chloro-4-Hydroxyphenyl)-Anthranilic Acid [cytosol]

423. Glucuronate transport in via proton symport N-(2-Formyl-3-Chlorophenyl) Anthranilic Acid
   H+ [extracellular space] + N-(2-Formyl-3-Chlorophenyl) Anthranilic Acid [extracellular space] => H+ [cytosol] + N-(2-Formyl-3-Chlorophenyl) Anthranilic Acid [cytosol]

424. Glucuronate transport in via proton symport Tolfenamic Acid M4A
   H+ [extracellular space] + Tolfenamic Acid M4A [extracellular space] => H+ [cytosol] + Tolfenamic Acid M4A [cytosol]

425. Glucuronate transport in via proton symport N-(2-Methyl-3- Chloro-4-Hydroxyphenyl)-Anthranilic Acid
   H+ [extracellular space] + N-(2-Methyl-3- Chloro-4-Hydroxyphenyl)-Anthranilic Acid [extracellular space] => H+ [cytosol] + N-(2-Methyl-3- Chloro-4-Hydroxyphenyl)-Anthranilic Acid [cytosol]

426. Glucuronate transport in via proton symport Tolfenamic Acid M5A
   H+ [extracellular space] + Tolfenamic Acid M5A [extracellular space] => H+ [cytosol] + Tolfenamic Acid M5A [cytosol]

427. Glucuronate transport in via proton symport Tolfenamic Acid M5B
   H+ [extracellular space] + Tolfenamic Acid M5B [extracellular space] => H+ [cytosol] + Tolfenamic Acid M5B [cytosol]

428. Glucuronate transport in via proton symport N-(2-Carboxy-3-Chlorophenyl)-Anthranilic Acid
   H+ [extracellular space] + N-(2-Carboxy-3-Chlorophenyl)-Anthranilic Acid [extracellular space] => H+ [cytosol] + N-(2-Carboxy-3-Chlorophenyl)-Anthranilic Acid [cytosol]

429. Glucuronate transport in via proton symport N-(2-Methyl-3-Chloro-4-Metoxyphenyl)-Anthranilic Acid
   H+ [extracellular space] + N-(2-Methyl-3-Chloro-4-Metoxyphenyl)-Anthranilic Acid [extracellular space] => H+ [cytosol] + N-(2-Methyl-3-Chloro-4-Metoxyphenyl)-Anthranilic Acid [cytosol]

430. beta-glucuronidase reaction product export Tolfenamic Acid
   Tolfenamic Acid [cytosol] => Tolfenamic Acid [extracellular space]

431. Glucuronate transport in via proton symport Telmisartan Glucuronide
   H+ [extracellular space] + Telmisartan Glucuronide [extracellular space] => H+ [cytosol] + Telmisartan Glucuronide [cytosol]

432. beta-glucuronidase reaction product export Telmisartan
   Telmisartan [cytosol] => Telmisartan [extracellular space]

433. beta-glucuronidase reaction product export thiomethyl-conjugate-acetaminophen
   thiomethyl-conjugate-acetaminophen [cytosol] => thiomethyl-conjugate-acetaminophen [extracellular space]

434. Glucuronate transport in via proton symport Tolcapone N-Acetyl Amino Glucuronide
   H+ [extracellular space] + Tolcapone N-Acetyl Amino Glucuronide [extracellular space] => H+ [cytosol] + Tolcapone N-Acetyl Amino Glucuronide [cytosol]

435. beta-glucuronidase reaction product export Tolcapone N-Acetyl Amino Metabolite
   Tolcapone N-Acetyl Amino Metabolite [cytosol] => Tolcapone N-Acetyl Amino Metabolite [extracellular space]

436. Glucuronate transport in via proton symport Tolcapone Amine Glucuronide
   H+ [extracellular space] + Tolcapone Amine Glucuronide [extracellular space] => H+ [cytosol] + Tolcapone Amine Glucuronide [cytosol]

437. beta-glucuronidase reaction product export Tolcapone Amine Derivative
   Tolcapone Amine Derivative [cytosol] => Tolcapone Amine Derivative [extracellular space]

438. Glucuronate transport in via proton symport Tolcapone 3-Beta-D-Glucuronide
   H+ [extracellular space] + Tolcapone 3-Beta-D-Glucuronide [extracellular space] => H+ [cytosol] + Tolcapone 3-Beta-D-Glucuronide [cytosol]

439. beta-glucuronidase reaction product export Tolcapone?è
   Tolcapone [cytosol] => Tolcapone [extracellular space]

440. beta-glucuronidase reaction product export Tempol Hydroxylamine
   Tempol Hydroxylamine [cytosol] => Tempol Hydroxylamine [extracellular space]

441. Glucuronate transport in via proton symport Tempol 1-O-Glucuronide And 4-O-Glucoside
   H+ [extracellular space] + Tempol 1-O-Glucuronide And 4-O-Glucoside [extracellular space] => H+ [cytosol] + Tempol 1-O-Glucuronide And 4-O-Glucoside [cytosol]

442. Glucuronate transport in via proton symport Tempol 4-O-Glucuronide
   H+ [extracellular space] + Tempol 4-O-Glucuronide [extracellular space] => H+ [cytosol] + Tempol 4-O-Glucuronide [cytosol]

443. beta-glucuronidase reaction product export Tempol 4-O-Glucoside
   Tempol 4-O-Glucoside [cytosol] => Tempol 4-O-Glucoside [extracellular space]

444. Glucuronate transport in via proton symport thiomethyl-sulphoxide-acetaminophen-glucuronide
   H+ [extracellular space] + thiomethyl-sulphoxide-acetaminophen-glucuronide [extracellular space] => H+ [cytosol] + thiomethyl-sulphoxide-acetaminophen-glucuronide [cytosol]

445. Urea Transport via Facilitate Diffusion
   Urea [extracellular space] <=> Urea [cytosol]
   MetaNetX MNXR105156

446. L-valine transport via ABC system
   ATP [cytosol] + H2O [cytosol] + L-valine [extracellular space] => ADP [cytosol] + H+ [cytosol] + phosphate [cytosol] + L-valine [cytosol]
   Genes: 537937.5.1268_22.peg or 537937.5.1269_23.peg or 537937.5.1270_26.peg or 537937.5.1271_25.peg or 537937.5.1272_24.peg
   MetaNetX MNXR5322

447. L-valine reversible transport via proton symport
   H+ [extracellular space] + L-valine [extracellular space] <=> H+ [cytosol] + L-valine [cytosol]
   Genes: 537937.5.peg.1588
   MetaNetX MNXR5323

448. L-Valine Transport in via Sodium Symport
   Sodium [extracellular space] + L-valine [extracellular space] => Sodium [cytosol] + L-valine [cytosol]
   Genes: 537937.5.1588_27.peg
   MetaNetX MNXR105189

449. xanthine transport in via proton symport
   H+ [extracellular space] + Xanthine [extracellular space] <=> H+ [cytosol] + Xanthine [cytosol]
   Genes: 537937.5.1068.peg or 537937.5.505.peg
   MetaNetX MNXR5350

450. Xylotetraose transport via ABC system
   ATP [cytosol] + H2O [cytosol] + Xylooligosaccharide, xylotetraose [extracellular space] => ADP [cytosol] + H+ [cytosol] + phosphate [cytosol] + Xylooligosaccharide, xylotetraose [cytosol]

451. D-xylose transport via ABC system
   ATP [cytosol] + H2O [cytosol] + aldehydo-D-xylose [extracellular space] => ADP [cytosol] + H+ [cytosol] + phosphate [cytosol] + aldehydo-D-xylose [cytosol]
   MetaNetX MNXR79874

452. D-Xylose Reversible Transport
   aldehydo-D-xylose [extracellular space] <=> aldehydo-D-xylose [cytosol]
   Genes: 537937.5.peg.1166 or 537937.5.peg.253
   MetaNetX MNXR105270

453. Major Facilitator(MFS) TCDB:2.A.1.14.6
   Chloride [extracellular space] <=> Chloride [cytosol]
   Genes: 537937.5.peg.1006 or 537937.5.peg.537
   MetaNetX MNXR1218

454. 7-Aminoclonazepam transport, reversible, hypothetical reaction
   7-Aminoclonazepam [extracellular space] <=> 7-Aminoclonazepam [cytosol]

455. 7-Amino Nitrozepam transport, reversible, hypothetical reaction
   7-Amino Nitrozepam [extracellular space] <=> 7-Amino Nitrozepam [cytosol]

456. Clonazepam transport, reversible, hypothetical reaction
   Clonazepam [extracellular space] <=> Clonazepam [cytosol]

457. Transport of 1,4-Dihydroxy-2-naphthoate, hypothetical reaction
   1,4-Dihydroxy-2-naphthoate [extracellular space] <=> 1,4-Dihydroxy-2-naphthoate [cytosol]

458. Nitrosochloramphenicol transport, reversible, hypothetical reaction
   Nitrosochloramphenicol [extracellular space] <=> Nitrosochloramphenicol [cytosol]

459. Nitrazepam transport, reversible, hypothetical reaction
   Nitrazepam, Benzalin, Neozepam [extracellular space] <=> Nitrazepam, Benzalin, Neozepam [cytosol]

460. Release of B12 by SIMPle Diffusion
   Adenosylcobalamin [cytosol] => Adenosylcobalamin [extracellular space]

461. Transport of Adenosylcobalamin into the Intestine
   Adenosylcobalamin [extracellular space] => Adenosylcobalamin [cytosol]

462. beta-glucuronidase reaction product export Chloramphenicol
   Chloramphenicol [cytosol] => Chloramphenicol [extracellular space]

463. Chloramphenicol transport, reversible, hypothetical reaction
   Chloramphenicol [extracellular space] <=> Chloramphenicol [cytosol]

464. Copper transport via ABC system, EC 3.6.3.4
   ATP [cytosol] + Cu2+ [extracellular space] + H2O [cytosol] => ADP [cytosol] + Cu2+ [cytosol] + H+ [cytosol] + phosphate [cytosol]
   Genes: 537937.5.peg.18 or 537937.5.peg.414
   MetaNetX MNXR19990

465. Copper export via ATPase, EC 3.6.3, 3.6.3.4
   ATP [cytosol] + Cu2+ [cytosol] + H2O [cytosol] => ADP [cytosol] + Cu2+ [extracellular space] + H+ [cytosol] + phosphate [cytosol]
   Genes: 537937.5.peg.18 or 537937.5.peg.414
   MetaNetX MNXR19990

466. Transport of L-Histidine by Y+ Transporter
   L-histidine [cytosol] <=> L-histidine [extracellular space]
   Genes: 537937.5.1729_16.peg or 537937.5.1733_16.peg

467. L histidine transport in via proton symport
   H+ [extracellular space] + L-histidine [extracellular space] => H+ [cytosol] + L-histidine [cytosol]

468. Glucuronate transport in via proton symport Hesperetin 3-O-Glucuronide (Aglycone Of Hesperidin)
   H+ [extracellular space] + Hesperetin 3-O-Glucuronide (Aglycone Of Hesperidin) [extracellular space] => H+ [cytosol] + Hesperetin 3-O-Glucuronide (Aglycone Of Hesperidin) [cytosol]

469. beta-glucuronidase reaction product export Hesperetin 3-O-Glucuronide (Aglycone Of Hesperidin)
   Hesperetin 3-O-Glucuronide (Aglycone Of Hesperidin) [cytosol] => Hesperetin 3-O-Glucuronide (Aglycone Of Hesperidin) [extracellular space]

470. Glucuronate transport in via proton symport Hesperetin 7-O-Glucuronide (Aglycone Of Hesperidin)
   H+ [extracellular space] + Hesperetin 7-O-Glucuronide (Aglycone Of Hesperidin) [extracellular space] => H+ [cytosol] + Hesperetin 7-O-Glucuronide (Aglycone Of Hesperidin) [cytosol]

471. beta-glucuronidase reaction product export Hesperetin 7-O-Glucuronide (Aglycone Of Hesperidin)
   Hesperetin 7-O-Glucuronide (Aglycone Of Hesperidin) [cytosol] => Hesperetin 7-O-Glucuronide (Aglycone Of Hesperidin) [extracellular space]

472. magnesium transport via ABC system, EC 3.6.3.2
   ATP [cytosol] + H2O [cytosol] + magnesium [extracellular space] => ADP [cytosol] + H+ [cytosol] + magnesium [cytosol] + phosphate [cytosol]
   MetaNetX MNXR3513

473. magnesium transport in/out via permease (no H+)
   magnesium [cytosol] <=> magnesium [extracellular space]
   Genes: 537937.5.peg.1486
   MetaNetX MNXR3516

474. D-ribose transport out via ABC system
   ATP [cytosol] + H2O [cytosol] + D-ribose [cytosol] => ADP [cytosol] + H+ [cytosol] + phosphate [cytosol] + D-ribose [extracellular space]
   Genes: 537937.5.peg.1986
   MetaNetX MNXR69860

475. D-ribose transport via ABC system, EC 3.6.3.17
   ATP [cytosol] + H2O [cytosol] + D-ribose [extracellular space] => ADP [cytosol] + H+ [cytosol] + phosphate [cytosol] + D-ribose [cytosol]
   Genes: 537937.5.peg.1986
   MetaNetX MNXR69860

476. thiamine transport via ABC system
   ATP [cytosol] + H2O [cytosol] + Thiamin [extracellular space] => ADP [cytosol] + H+ [cytosol] + phosphate [cytosol] + Thiamin [cytosol]
   Genes: 537937.5.2058_24.peg
   MetaNetX MNXR5051

477. Thiamine export via diffusion
   Thiamin [cytosol] => Thiamin [extracellular space]

478. Glucuronate transport in via proton symport N-(2-Methyl-3-Chloro-5-Hydroxyphenyl)-Anthranilic Acid
   H+ [extracellular space] + N-(2-Methyl-3-Chloro-5-Hydroxyphenyl)-Anthranilic Acid [extracellular space] => H+ [cytosol] + N-(2-Methyl-3-Chloro-5-Hydroxyphenyl)-Anthranilic Acid [cytosol]

479. beta-glucuronidase reaction product export N-(2-Methyl-3-Chloro-5-Hydroxyphenyl)-Anthranilic Acid
   N-(2-Methyl-3-Chloro-5-Hydroxyphenyl)-Anthranilic Acid [cytosol] => N-(2-Methyl-3-Chloro-5-Hydroxyphenyl)-Anthranilic Acid [extracellular space]